Citrate cycle (TCA cycle) in an organism or community that the file does not name
Subsystem of model_synecho (BioSystemsUM/biomeneco), a genome-scale metabolic model of an organism or community that the file does not name. It holds 7 reactions and 10 genes.

- Citrate <=> cis-Aconitate + H2O in the cytoplasmic. Citrate <=> cis-Aconitate + H2O (EC 4.2.1.3), encoded by WP_010874171.1.
- Isocitrate <=> cis-Aconitate + H2O in the cytoplasmic. Isocitrate <=> cis-Aconitate + H2O (EC 4.2.1.3), encoded by WP_010874171.1.
- (S)-Malate <=> Fumarate + H2O in the cytoplasmic. (S)-Malate <=> Fumarate + H2O (EC 4.2.1.2), encoded by WP_010873427.1.
- NADP+ + Isocitrate <=> Oxalosuccinate + NADPH + H+ in the cytoplasmic. Isocitrate + NADP+ <=> Oxalosuccinate + NADPH + H+ (EC 1.1.1.42), encoded by WP_010871465.1.
- Oxalosuccinate + H+ => CO2 + 2-Oxoglutarate in the cytoplasmic. Oxalosuccinate => 2-Oxoglutarate + CO2 (EC 1.1.1.42), encoded by WP_010871465.1.
- 2-(alpha-Hydroxyethyl)thiamine diphosphate + CO2 => Thiamin diphosphate + Pyruvate + H+ in the cytoplasmic. Pyruvate + Thiamin diphosphate => 2-(alpha-Hydroxyethyl)thiamine diphosphate + CO2 (EC 2.2.1.6, 1.2.4.1, 4.1.1.1), encoded by WP_010872604.1 or WP_014407139.1 or WP_010873216.1 or WP_274703325.1 or WP_010872075.1.
- Succinate + CoA + ATP <=> Succinyl-CoA + ADP + Orthophosphate in the cytoplasmic. ATP + Succinate + CoA <=> ADP + Orthophosphate + Succinyl-CoA (EC 6.2.1.5), encoded by WP_010873000.1 or WP_010871573.1.